Biosynthesis of nucleotide sugars - Candidatus Liberibacter asiaticus gxpsy
KEGG pathway laa01250
Organism: Candidatus Liberibacter asiaticus gxpsy (Prokaryotes > Bacteria > Alphaproteobacteria > Liberibacter)
Derived from the reference map by orthology, which does not show that the pathway is active here.
Class: Pathway map

UDP-MurNAc biosynthesis, Fru-6P => UDP-MurNAc (module M00995, complete in this genome)
(1) D-Fructose 6-phosphate => D-Glucosamine 6-phosphate. L-Glutamine + D-Fructose 6-phosphate <=> L-Glutamate + D-Glucosamine 6-phosphate (R00768, EC 2.6.1.16). Catalysed by glutamine---fructose-6-phosphate transaminase (isomerizing): WSI_04045.
(2) D-Glucosamine 6-phosphate => alpha-D-Glucosamine 1-phosphate. alpha-D-Glucosamine 1-phosphate <=> D-Glucosamine 6-phosphate (R02060, EC 5.4.2.10). Catalysed by phosphoglucosamine mutase: WSI_03235.
(3) alpha-D-Glucosamine 1-phosphate => N-Acetyl-alpha-D-glucosamine 1-phosphate. Acetyl-CoA + alpha-D-Glucosamine 1-phosphate <=> CoA + N-Acetyl-alpha-D-glucosamine 1-phosphate (R05332, EC 2.3.1.157). Catalysed by bifunctional UDP-N-acetylglucosamine pyrophosphorylase / glucosamine-1-phosphate N-acetyltransferase: WSI_04040.
(4) N-Acetyl-alpha-D-glucosamine 1-phosphate => UDP-N-acetyl-alpha-D-glucosamine. UTP + N-Acetyl-alpha-D-glucosamine 1-phosphate <=> Diphosphate + UDP-N-acetyl-alpha-D-glucosamine (R00416, EC 2.7.7.23). Catalysed by bifunctional UDP-N-acetylglucosamine pyrophosphorylase / glucosamine-1-phosphate N-acetyltransferase: WSI_04040.
(5) UDP-N-acetyl-alpha-D-glucosamine => UDP-N-acetyl-3-(1-carboxyvinyl)-D-glucosamine. Phosphoenolpyruvate + UDP-N-acetyl-alpha-D-glucosamine <=> UDP-N-acetyl-3-(1-carboxyvinyl)-D-glucosamine + Orthophosphate (R00660, EC 2.5.1.7). Catalysed by UDP-N-acetylglucosamine 1-carboxyvinyltransferase: WSI_03965.
(6) UDP-N-acetyl-3-(1-carboxyvinyl)-D-glucosamine => UDP-N-acetylmuramate. UDP-N-acetylmuramate + NAD+ <=> UDP-N-acetyl-3-(1-carboxyvinyl)-D-glucosamine + NADH + H+ (R03191, EC 1.3.1.98). Catalysed by UDP-N-acetylmuramate dehydrogenase: WSI_04815. Alternatively: UDP-N-acetylmuramate + NADP+ <=> UDP-N-acetyl-3-(1-carboxyvinyl)-D-glucosamine + NADPH + H+ (R03192, EC 1.3.1.98). Catalysed by UDP-N-acetylmuramate dehydrogenase: WSI_04815.

dTDP-L-Rha biosynthesis, Glc-1P => dTDP-L-Rha (module M00793, complete in this genome)
(1) D-Glucose 1-phosphate => dTDP-glucose. dTTP + D-Glucose 1-phosphate <=> Diphosphate + dTDP-glucose (R02328, EC 2.7.7.24). Catalysed by glucose-1-phosphate thymidylyltransferase: WSI_03940.
(2) dTDP-glucose => dTDP-4-oxo-6-deoxy-D-glucose. dTDP-glucose <=> dTDP-4-oxo-6-deoxy-D-glucose + H2O (R06513, EC 4.2.1.46). Catalysed by dTDP-glucose 4,6-dehydratase: WSI_03930.
(3) dTDP-4-oxo-6-deoxy-D-glucose <=> dTDP-4-dehydro-beta-L-rhamnose (R06514, EC 5.1.3.13). Catalysed by dTDP-4-dehydrorhamnose 3,5-epimerase: WSI_03925.
(4) dTDP-4-dehydro-beta-L-rhamnose => dTDP-L-rhamnose. dTDP-L-rhamnose + NADP+ <=> dTDP-4-dehydro-beta-L-rhamnose + NADPH + H+ (R02777, EC 1.1.1.133). Catalysed by dTDP-4-dehydrorhamnose reductase: WSI_03935.

UDP-Glc biosynthesis, Glc => UDP-Glc (module M00549, complete in this genome)
(1) alpha-D-Glucose => alpha-D-Glucose 6-phosphate. ATP + alpha-D-Glucose <=> ADP + alpha-D-Glucose 6-phosphate (R01786, EC 2.7.1.2). Catalysed by glucokinase: glk (WSI_00740).
(2) alpha-D-Glucose 6-phosphate => D-Glucose 1-phosphate. D-Glucose 1-phosphate <=> alpha-D-Glucose 6-phosphate (R00959, EC 5.4.2.2). Catalysed by phosphoglucomutase: WSI_04875.
(3) D-Glucose 1-phosphate => UDP-glucose. UTP + D-Glucose 1-phosphate <=> Diphosphate + UDP-glucose (R00289, EC 2.7.7.9). Catalysed by UTP--glucose-1-phosphate uridylyltransferase: WSI_01160.

CMP-KDO biosynthesis, ribulose-5P => CMP-KDO (module M00063, partly present)
(1) D-Ribulose 5-phosphate => D-Arabinose 5-phosphate. D-Arabinose 5-phosphate <=> D-Ribulose 5-phosphate (R01530, EC 5.3.1.13). Catalysed by arabinose-5-phosphate isomerase: WSI_03525.
(2) D-Arabinose 5-phosphate => 3-Deoxy-D-manno-octulosonate 8-phosphate. 3-Deoxy-D-manno-octulosonate 8-phosphate + Orthophosphate <=> Phosphoenolpyruvate + D-Arabinose 5-phosphate + H2O (R03254, EC 2.5.1.55). Catalysed by 2-dehydro-3-deoxyphosphooctonate aldolase (KDO 8-P synthase): WSI_02620.
(3) 3-Deoxy-D-manno-octulosonate 8-phosphate => 3-Deoxy-D-manno-octulosonate. Reaction R03350. No gene is listed for this step.
(4) 3-Deoxy-D-manno-octulosonate => CMP-3-deoxy-D-manno-octulosonate. CTP + 3-Deoxy-D-manno-octulosonate <=> Diphosphate + CMP-3-deoxy-D-manno-octulosonate (R03351, EC 2.7.7.38). Catalysed by 3-deoxy-manno-octulosonate cytidylyltransferase (CMP-KDO synthetase): WSI_02145.

Further reactions
  UDP-glucose <=> UDP-alpha-D-galactose (R00291, EC 5.1.3.2). Catalysed by UDP-glucose 4-epimerase: WSI_00980.

Modules complete in this genome
  UDP-Glc biosynthesis, Glc => UDP-Glc (M00549)
  dTDP-L-Rha biosynthesis, Glc-1P => dTDP-L-Rha (M00793)
  UDP-GlcNAc biosynthesis, prokaryotes, Fru-6P => UDP-GlcNAc (M00909)
  UDP-MurNAc biosynthesis, Fru-6P => UDP-MurNAc (M00995)
